Cardiolipin Biosynthesis CL(8:0/i-16:0/i-22:0/24:0) (SMP0567338)

Organism: Bos taurus
Category: Metabolite Pathway / Metabolic
Propagated by homology from SMP0438593

Description
Cardiolipin (CL) is an important component of the inner mitochondrial membrane where it constitutes about 20% of the total lipid composition. It is essential for the optimal function of numerous enzymes that are involved in mitochondrial energy metabolism (Wikipedia). Cardiolipin biosynthesis occurs mainly in the mitochondria, but there also exists an alternative synthesis route for CDP-diacylglycerol that takes place in the endoplasmic reticulum. This second route may supplement this pathway. All membrane-localized enzymes are coloured dark green in the image. First, dihydroxyacetone phosphate (or glycerone phosphate) from glycolysis is used by the cytosolic enzyme glycerol-3-phosphate dehydrogenase [NAD(+)] to synthesize sn-glycerol 3-phosphate. Second, the mitochondrial outer membrane enzyme glycerol-3-phosphate acyltransferase esterifies an acyl-group to the sn-1 position of sn-glycerol 3-phosphate to form 1-acyl-sn-glycerol 3-phosphate (lysophosphatidic acid or LPA). Third, the enzyme 1-acyl-sn-glycerol-3-phosphate acyltransferase converts LPA into phosphatidic acid (PA or 1,2-diacyl-sn-glycerol 3-phosphate) by esterifying an acyl-group to the sn-2 position of the glycerol backbone. PA is then transferred to the inner mitochondrial membrane to continue cardiolipin synthesis. Fourth, magnesium-dependent phosphatidate cytidylyltransferase catalyzes the conversion of PA into CDP-diacylglycerol. Fifth, CDP-diacylglycerol--glycerol-3-phosphate 3-phosphatidyltransferase synthesizes phosphatidylglycerophosphate (PGP). Sixth, phosphatidylglycerophosphatase and protein-tyrosine phosphatase dephosphorylates PGP to form phosphatidylglycerol (PG). Last, cardiolipin synthase catalyzes the synthesis of cardiolipin by transferring a phosphatidyl group from a second CDP-diacylglycerol to PG. It requires a divalent metal cation cofactor.

Proteins
Glycerol-3-phosphate dehydrogenase [NAD(+)], cytoplasmic (GPD1, Q5EA88); Glycerol-3-phosphate dehydrogenase [NAD(+)], cytoplasmic (GPD1, Q2HJE6); Phosphatidate cytidylyltransferase 2 (CDS2, A0JNC1); CDP-diacylglycerol--glycerol-3-phosphate 3-phosphatidyltransferase, mitochondrial (PGS1, Q2KJ28); Glycerol-3-phosphate acyltransferase; 1-Acyl-sn-glycerol-3-phosphate acyltransferase epsilon; Phosphatidylglycerophosphatase and protein-tyrosine phosphatase 1; Cardiolipin synthase

Genes in the diagram
GPAM, AGPAT4, PTPMT1, CRLS1

Metabolites
Coenzyme A; Cytidine monophosphate; Cytidine triphosphate; Dihydroxyacetone phosphate; Glycerol 3-phosphate; Hydrogen Ion; Isohexadecanoyl-CoA; LysoPA(8:0/0:0); NAD; NADH; Octanoyl-CoA; PA(8:0/i-16:0); PG(16:0/16:0); Phosphate; Pyrophosphate; Water

Reactions among these elements
1. Dihydroxyacetone phosphate + NADH => Glycerol 3-phosphate + NAD; enzyme: Glycerol-3-phosphate dehydrogenase [NAD(+)], cytoplasmic (GPD1)
2. Octanoyl-CoA + Glycerol 3-phosphate => Coenzyme A + LysoPA(8:0/0:0); enzyme: Glycerol-3-phosphate acyltransferase (GNPAT)
3. LysoPA(8:0/0:0) + Isohexadecanoyl-CoA => Coenzyme A + PA(8:0/i-16:0); enzyme: 1-Acyl-sn-glycerol-3-phosphate acyltransferase epsilon

References
PMID 16305752, PMID 16276094, PMID 19393038